1358410.3 (emmamglass/PATHGENN), a genome-scale metabolic model of Campylobacter coli 15-537360: subsystems with one or two reactions
The model file names no subsystems; reactions are grouped by the subsystem or pathway that their identifiers have in BiGG, VMH, KEGG or MetaCyc, so a group may be only a fragment of its pathway.
Gene identifiers with a prefix, such as xba:C7S18_18470, appear to be sequence matches in KEGG and can belong to other species.

- dTDP-3-amino-3,6-dideoxy-alpha-D-galactopyranose + 2-Oxoglutarate <-> TDP-3-keto-6-deoxy--alphaD-galactose + L-Glutamate in the cytosol. Dtdp-3-Amino-3,6-Dideoxy-Alpha-D-Galactopyranose:2-Oxoglutarate Aminotransferase (EC 2.6.1.90), encoded by ag:AAS55722.
Subsystem: dTDP-3-acetamido-alpha-D-fucose biosynthesis

- 5-Fluoromuconolactone + H2O <-> F- + 2 H+ + Maleylacetate in the cytosol. 5-fluoromuconolactone lactonohydrolase (EC 3.1.1.45), encoded by xba:C7S18_18470.
- 4-Fluoromuconolactone + H2O <-> 2 H+ + F- + Maleylacetate in the cytosol. 4-fluoromuconolactone lactonohydrolase (EC 3.1.1.45), encoded by xba:C7S18_18470.
Subsystem: Fluorobenzoate degradation

- alpha-Aminopropiononitrile + 2 H2O + H+ <-> NH3 + D-Alanine in the cytosol. alpha-Aminopropiononitrile aminohydrolase (EC 3.5.5.1), encoded by ccq:N149_0994.
- 4-Amino-4-cyanobutanoic acid + 2 H2O <-> D-Glutamate + NH3 in the cytosol. gamma-Amino-gamma-cyanobutanoate aminohydrolase (EC 3.5.5.1), encoded by ccq:N149_0994.
Subsystem: Cyanoamino acid metabolism

- PACT + NH3 -> Benzyl cyanide + 2 H2O + H+ in the cytosol. NIT2 (NITRILASE 2) (EC 3.5.5.1), encoded by ccq:N149_0994.
- Acrylamide + H2O -> Acrylate + NH3 in the cytosol. Acrylamidase (EC 3.5.1.4), encoded by vei:Veis_0353 or lagg:B0E33_10030.
Subsystem: Styrene degradation

- Chloral hydrate + NADH + H+ <-> Trichloroethanol + H2O + NAD in the cytosol. Trichloroethanol:NAD+ oxidoreductase (EC 1.1.1.1), encoded by plf:PANA5342_3314.
Subsystem: Metabolism of xenobiotics by cytochrome P450

- cis-3-Chloro-2-propene-1-ol + NAD <-> cis-3-Chloroallyl aldehyde + NADH + H+ in the cytosol. cis-3-Chloro-2-propene-1-ol:NAD+ oxidoreductase (EC 1.1.1.1), encoded by plf:PANA5342_3314.
- Ethyne + H2O + ATP + H+ + Reducedferredoxin <-> Ethylene + ADP + Phosphate + Oxidizedferredoxin in the cytosol. Reduced Ferredoxin:Acetylene Oxidoreductase (Atp-Hydrolysing) (EC 1.18.6.1), encoded by cyj:Cyan7822_3675 or mae:Maeo_0506.
Subsystem: Chloroalkane and chloroalkene degradation

- (2-Naphthyl)methanol + NAD <-> 2-Naphthaldehyde + NADH + H+ in the cytosol. Alcohol:Nad+ Oxidoreductase (EC 1.1.1.1), encoded by plf:PANA5342_3314.
- 1-Naphthalenemethanol + NAD <-> 1-Naphthaldehyde + NADH + H+ in the cytosol. 1-Hydroxymethylnaphthalene:Nad+ Oxidoreductase (EC 1.1.1.1), encoded by plf:PANA5342_3314.
Subsystem: Naphthalene degradation

- 1-Alcohol + NAD <-> RCHO + NADH + H+ in the cytosol. primary_alcohol:NAD+ oxidoreductase (EC 1.1.1.1, 1.1.1.71), encoded by plf:PANA5342_3314.
Subsystem: Fatty Acid Degradation

- 3,4-Dihydroxymandelaldehyde + NADH + H+ <-> 3,4-Dihydroxyphenylethyleneglycol + NAD in the cytosol. 3,4-Dihydroxyphenylglycolaldehyde Reductase (EC 1.1.1.1), encoded by plf:PANA5342_3314.
- 3-Fumarylpyruvate + H2O -> Pyruvate + H+ + Fumarate in the cytosol. 3-Fumarylpyruvate Fumarylhydrolase (EC 3.7.1.-, 3.7.1.20, 3.7.1.5), encoded by aqt:FN924_17550.
Subsystem: Tyrosine metabolism

- Retinol + NAD <-> Retinal + NADH + H+ in the cytosol. Retinol Dehydrogenase (EC 1.1.1.1, 1.1.1.105), encoded by plf:PANA5342_3314.
Subsystem: Retinol metabolism

- Glu-tRNA(Gln) + H2O + ATP + L-Glutamine <-> Gln-tRNA(Gln) + ADP + Phosphate + L-Glutamate + H+ in the cytosol. Glu-Trna(Gln):L-Glutamine Amido-Ligase(Adp-Forming) (EC 6.3.5.7), encoded by ccq:N149_0395 or ccq:N149_0997 or ccc:G157_02945.
- Asn-tRNA(Asn) + ADP + Phosphate + L-Glutamate + 2 H+ <-> Asp-tRNA(Asn) + H2O + ATP + L-Glutamine in the cytosol. Asp-tRNA(Asn):L-glutamine amido-ligase (ADP-forming) (EC 6.3.5.6), encoded by ccq:N149_0395 or ccq:N149_0997 or ccc:G157_02945.
Subsystem: Aminoacyl-tRNA biosynthesis

- D-Ribulose5-phosphate <-> D-Arabinose5-phosphate in the cytosol. D-Arabinose-5-Phosphate Aldose-Ketose-Isomerase (EC 5.3.1.13), encoded by ccq:N149_1393.
Subsystem: superpathway of (Kdo)2-lipid A biosynthesis

- L-Aspartate + H+ -> beta-Alanine + CO2 in the cytosol. L-Aspartate 1-Carboxy-Lyase (Beta-Alanine-Forming) (EC 4.1.1.11, 4.1.1.15), encoded by hey:MWE_1561 or cjz:M635_05780.
- beta-Alanine + Pantoate + ATP -> PAN + PPi + AMP + 2 H+ in the cytosol. Pantoate:Beta-Alanine Ligase (Amp-Forming) (EC 6.3.2.1), encoded by cje:Cj0297c.
Subsystem: beta-Alanine metabolism

- CMP-KDO + kdo2-lipid iva <-> Kdo3-lipid IVA + CMP + H+ in the cytosol. Cmp-3-Deoxy-D-Manno-Oct-2-Ulosonate:(Kdo)2-Lipid Iva 3-Deoxy-D-Manno-Oct-2-Ulosonate Transferase [(2->8) Glycosidic Bond-Forming] (EC 2.4.99.14), encoded by ntn:D5366_02860 or ccc:G157_05305 or hhl:Halha_2401 or hor:Hore_18890.
Subsystem: Kdo transfer to lipid IVA III (Chlamydia)

- ribose-5-phosphate + Aminofructose 6-phosphate <-> Iminoerythrose 4-phosphate + Sedoheptulose7-phosphate in the cytosol. 1-deoxy-1-imino-D-erythrose 4-phosphate synthase (EC 2.2.1.1), encoded by ccq:N149_0108.
Subsystem: Biosynthesis of ansamycins

- D-fructose-6-phosphate + Glyceraldehyde3-phosphate <-> D-Xylulose5-phosphate + D-Erythrose4-phosphate in the cytosol. Transketolase, Putative (EC 2.2.1.1), encoded by ccq:N149_0108.
- Glycerone-phosphate + D-Erythrose4-phosphate <-> Sedoheptulose 1,7-bisphosphate in the cytosol. Sedoheptulose 1,7-Bisphosphate D-Glyceraldehyde-3-Phosphate-Lyase (EC 4.1.2.-, 4.1.2.13), encoded by ccc:G157_02530.
Subsystem: Carbon fixation in photosynthetic organisms

- Sulfatide + H2O <-> Sulfate + Cerebroside + H+ in the cytosol. Sulfatide sulfohydrolase (EC 3.1.6.1, 3.1.6.8), encoded by vir:X953_15095.
Subsystem: Sphingolipid metabolism

- Estrone 3-sulfate + H2O -> Estrone + Sulfate + H+ in the cytosol. Estrone 3-sulfate sulfohydrolase (EC 3.1.6.1, 3.1.6.2), encoded by vir:X953_15095.
Subsystem: Steroid hormone biosynthesis

- Molybdopterin + ATP <-> 5'-O-{[({[(5aR,8R,9aR)-2-amino-4-oxo-6-sulfanyl-7-sulfido-3,5,5a,8,9a,10-hexahydro-4H-pyrano[3,2-g]pteridin-8-yl]methoxy}phosphinato)oxy]phosphinato}adenosine + PPi in the cytosol. ATP:molybdopterin adenylyltransferase (EC 2.7.7.75), encoded by ccq:N149_0679.
- Molybdate + 5'-O-{[({[(5aR,8R,9aR)-2-amino-4-oxo-6-sulfanyl-7-sulfido-3,5,5a,8,9a,10-hexahydro-4H-pyrano[3,2-g]pteridin-8-yl]methoxy}phosphinato)oxy]phosphinato}adenosine + H+ <-> Mo-molybdopterin + H2O + AMP in the cytosol. Adenylyl-Molybdopterin:Molybdate Molybdate Transferase (Amp-Forming) (EC 2.10.1.1), encoded by ccq:N149_0861 or ccq:N149_1468 or iva:Isova_2221 or fpl:Ferp_1948 or aai:AARI_04680.
Subsystem: molybdenum cofactor biosynthesis

- ATP + CoA + Propionate -> Propionyl-CoA + PPi + AMP + H+ in the cytosol. Propionate--Coa Ligase (EC 6.2.1.1, 6.2.1.17), encoded by ccq:N149_1481 or ccc:G157_07350.
Subsystem: beta-alanine biosynthesis II

- 3-Oxostearoyl-CoA + NADPH + H+ <-> 3-Hydroxystearoyl-CoA + NADP in the cytosol. rxn07573 (EC 1.1.1.-), encoded by ccq:N149_1382 or bpf:BpOF4_13425 or pmx:PERMA_1399 or dwd:DSCW_59070 or ccq:N149_0433 or ccol:BN865_08040c or bmq:BMQ_pBM50052.
Subsystem: Biosynthesis of unsaturated fatty acids

- 6-Thioinosine 5'-monophosphate + H2O + NAD <-> 6-Thioxanthine 5'-monophosphate + NADH + H+ in the cytosol. 6-thioinosine 5'-monophosphate:NAD+ oxidoreductase (EC 1.1.1.205), encoded by ccq:N149_0996 or net:Neut_2250.
- H2O + ATP + L-Glutamine + 6-Thioxanthine 5'-monophosphate <-> 6-Thioguanosine monophosphate + PPi + AMP + L-Glutamate + 3 H+ in the cytosol. 6-Thioxanthine 5'-Monophosphate:L-Glutamine Amido-Ligase (Amp-Forming) (EC 6.3.5.2), encoded by ccq:N149_1200.
Subsystem: Drug metabolism - other enzymes

- H2O + Trehalose 6-phosphate <-> beta-D-Glucose + beta-D-Glucose 6-phosphate in the cytosol. R06113 (EC 3.2.1.122, 3.2.1.93), encoded by elp:P12B_c3817.
Subsystem: trehalose degradation I (low osmolarity)

- UDP-glucose <-> UDP-galactose in the cytosol. 4-epimerase (EC 5.1.3.2), encoded by ccc:G157_03280 or ccc:G157_03235.
Subsystem: Galactose metabolism

- 2-Hydroxymuconate <-> 4-Oxalocrotonate in the cytosol. 4-oxalocrotonate tautomerase (EC 5.3.2.-, 5.3.2.6), encoded by ccc:G157_02565 or ccc:G157_07395.
- NADPH + H+ + Acetoacetyl-CoA <-> (S)-3-Hydroxybutyryl-CoA + NADP in the cytosol. (S)-3-Hydroxybutanoyl-CoA:NADP+ oxidoreductase (EC 1.1.1.157), encoded by cjz:M635_02310.
Subsystem: Benzoate degradation

- 2-Hydroxy-5-methyl-cis,cis-muconate <-> 2-Oxo-5-methyl-cis-muconate in the cytosol. 2-Hydroxy-5-Methyl-Cis,Cis-Muconate 2-Oxo-5-Methyl-Cis-Muconate Isomerase (EC 5.3.2.-), encoded by ccc:G157_02565 or ccc:G157_07395.
Subsystem: Xylene degradation

- NH3 + Toxopyrimidine -> (4-amino-2-methylpyrimidin-5-yl)methanaminium + H2O + H+ in the cytosol. 4-amino-5-aminomethyl-2-methylpyrimidine aminohydrolase (EC 3.5.99.2), encoded by ccq:N149_0435.
Subsystem: base-degraded thiamine salvage

- 4-Coumarate + H+ -> 4-Vinylphenol + CO2 in the cytosol. phenylacrylic acid decarboxylase (EC 4.1.1.-), encoded by ccc:G157_05080.
- Caffeate + H+ -> 3,4-Dihydroxystyrene + CO2 in the cytosol. rxn02415 (EC 4.1.1.-), encoded by ccc:G157_05080.
Subsystem: Phenylpropanoid biosynthesis

- DAOC + O2 + 2-Oxoglutarate -> Deacetylcephalosporin C + CO2 + Succinate in the cytosol. rxn03544 (EC 1.14.11.26), encoded by sct:SCAT_5681.
Subsystem: Penicillin and cephalosporin biosynthesis

- ATP + Acetate <-> ADP + Acetylphosphate in the cytosol. Acetate Kinase (Ec:2.7.2.1) (EC 2.7.2.15), encoded by ccc:G157_05390.
- Phosphate + Acetyl-CoA <-> CoA + Acetylphosphate in the cytosol. Acetyl-Coa:Phosphate Acetyltransferase (EC 2.3.1.8), encoded by ccq:N149_0643.
Subsystem: Taurine and hypotaurine metabolism

- H2O + H+ + 5-Methylthioadenosine <-> 5'-Deoxy-5'-methylthioinosine + NH3 in the cytosol. S-Methyl-5'-Thioadenosine Amidohydrolase (EC 3.5.4.31), encoded by mfs:MFS40622_0746.
Subsystem: S-methyl-5'-thioadenosine degradation III

- N-Cyclohexylformamide + H+ <-> Cyclohexyl isocyanide + H2O in the cytosol. N-cyclohexylformamide hydro-lyase (EC 4.2.1.103), encoded by rox:BV494_12435.
Subsystem: Caprolactam degradation

- O-Acetyl-L-serine + Selenide <-> Selenocysteine + Acetate in the cytosol. O3-Acetyl-L-serine acetate-lyase (adding hydrogen sulfide) (EC 2.5.1.47), encoded by ccq:N149_0886.
Subsystem: superpathway of seleno-compound metabolism

- NADPH + FMN + H+ <-> NADP + FMNH2 in the cytosol. FMN reductase (EC 1.5.1.-, 1.5.1.29, 1.5.1.38), encoded by arh:AHiyo8_35660.
Subsystem: Butirosin and neomycin biosynthesis

- Perillyl alcohol + NAD <-> Perillaldehyde + NADH + H+ in the cytosol. Perillyl-alcohol:NAD+ oxidoreductase (EC 1.1.1.144), encoded by ag:AAC25032.
Subsystem: Limonene and pinene degradation

- 3-Hydroxybutanoyl-CoA + NADP <-> Acetoacetyl-CoA + NADPH + H+ in the cytosol. (S)-3-Hydroxybutanoyl-CoA:NADP+ oxidoreductase (EC 1.1.1.157, 1.1.1.36), encoded by cjz:M635_02310.
Subsystem: acetyl-CoA fermentation to butanoate II

- 1-Radyl-2-acyl-sn-glycero-3-phosphocholine + H2O <-> 1-Alkyl-sn-glycero-3-phosphocholine + Carboxylic acid + H+ in the cytosol. Plasmanylcholine 2-acylhydrolase (EC 3.1.1.4), encoded by ccc:G157_02070.
- Plasmenylethanolamine + H2O <-> 1-Alkenylglycerophosphoethanolamine + Carboxylic acid + H+ in the cytosol. Plasmenylethanolamine 2-acylhydrolase (EC 3.1.1.4), encoded by ccc:G157_02070.
Subsystem: Ether lipid metabolism

- H+ + H2CO3 <-> H2O + CO2 in the cytosol. Carbonic acid hydro-lyase (EC 4.2.1.1), encoded by ccc:G157_07520.
Subsystem: cyanate degradation

- dTDP-3-oxo-4,6-dideoxy-D-glucose + L-Glutamate <-> dTDP-3-amino-3,4,6-trideoxy-D-glucose + 2-Oxoglutarate in the cytosol. Dtdp-3-Amino-3,4,6-Trideoxy-D-Glucose:2-Oxoglutarate Aminotransferase (EC 2.6.1.-), encoded by acti:UA75_17820.
Subsystem: Polyketide sugar unit biosynthesis

- 2 N5-formyl-N5-hydroxy-L-ornithine + L-2,4-Diaminobutyrate + L-Glutamate + L-Lysine + L-Arginine + 2 L-Serine + L-Tyrosine + 2 L-Threonine <-> ferribactin + 12 H2O in the cytosol. RXN-11126, no gene assigned.
- 11 ATP + L-Glutamate + L-Lysine + L-Arginine + 2 L-Serine + L-Tyrosine + 2 L-Threonine + L-2,4-Diaminobutyrate + 2 N5-formyl-N5-hydroxy-L-ornithine <-> H2O + 11 PPi + 11 AMP + 22 H+ + ferribactin in the cytosol. rxn42091_c, no gene assigned.
Subsystem: pyoverdine I biosynthesis

- 2 NO <-> O2 + N2 in the cytosol. R09996, no gene assigned.
Subsystem: nitrite-dependent anaerobic methane oxidation

- 6 Reduced-flavodoxins + H2O + ATP + 7 H+ + N2 <-> 6 Oxidized-flavodoxins + ADP + Phosphate + 2 NH3 in the cytosol. Reduced Flavodoxin:Dinitrogen Oxidoreductase (Atp-Hydrolysing) (EC 1.19.6.1), no gene assigned.
Subsystem: nitrogen fixation II (flavodoxin)

- 3 H+ + H2S + L-Aspartate4-semialdehyde + 2 Reduced-ferredoxins <-> H2O + Homocysteine + 2 Oxidized-ferredoxins in the cytosol. rxn41427_c (EC 2.8.1.m), no gene assigned.
Subsystem: L-methionine biosynthesis IV (archaea)

- 16 H2O + 16 ATP + N2 + 8 Reduced-ferredoxins <-> 16 ADP + 16 Phosphate + 2 NH3 + 6 H+ + H2 + 8 Oxidized-ferredoxins in the cytosol. NITROGENASE-RXN (EC 1.18.6.1), no gene assigned.
Subsystem: nitrogen fixation I (ferredoxin)

- Pyruvate + L-Aspartate4-semialdehyde -> 2 H2O + H+ + Dihydrodipicolinate in the cytosol. Dihydrodipicolinic Acid Synthase (EC 4.2.1.52), no gene assigned.
Subsystem: L-lysine biosynthesis I

- 2 Fe2+ [extracellular] <-> 2 Fe2+ [cytosol]. RXN-9458.ce, no gene assigned.
Subsystem: iron reduction and absorption